One subsystem of AGORA 1.03 Brevibacillus agri 5-2, a genome-scale metabolic model of Brevibacillus agri 5-2: 10 reactions and 16 genes.

- 5-amino-1-(5-phospho-D-ribosyl)imidazole-4-carboxylate + H+ → 5-amino-1-(5-phospho-D-ribosyl)imidazole + CO2 in the cytosol. 5aizc decarboxylase, encoded by (g.240096.CDS.4946 and g.240096.CDS.5083) or g.240096.CDS.4946 or g.240096.CDS.5083.
- Adenosine + H2O → Adenine + D-ribose in the cytosol. adenosine hydrolase (EC 3.2.2.1, 3.2.2.7, 3.2.2.8), encoded by (g.240096.CDS.4174 or g.240096.CDS.299 or g.240096.CDS.437) or g.240096.CDS.2270.
- 2-deoxyadenosine + phosphate ⇌ 2-Deoxy-D-ribose 1-phosphate + Adenine in the cytosol. Purine-Nucleoside Phosphorylase (Deoxyadenosine) (EC 2.4.2.1), encoded by g.240096.CDS.678 or g.240096.CDS.2076 or g.240096.CDS.4845 or g.240096.CDS.3605.
- Deoxyguanosine + phosphate ⇌ 2-Deoxy-D-ribose 1-phosphate + Guanine in the cytosol. Purine-Nucleoside Phosphorylase (Deoxyguanosine) (EC 2.4.2.1, 2.4.2.4), encoded by g.240096.CDS.3605 or g.240096.CDS.4845 or g.240096.CDS.678 or g.240096.CDS.2076.
- Deoxyinosine + phosphate ⇌ 2-Deoxy-D-ribose 1-phosphate + Hypoxanthine in the cytosol. Purine-Nucleoside Phosphorylase (Deoxyinosine) (EC 2.4.2.1, 2.4.2.4), encoded by g.240096.CDS.4845 or g.240096.CDS.2076 or g.240096.CDS.678 or g.240096.CDS.3605.
- Inosine + phosphate ⇌ Hypoxanthine + alpha-D-Ribose 1-phosphate in the cytosol. Purine-Nucleoside Phosphorylase (Inosine) (EC 2.4.2.1, 2.4.2.15), encoded by g.240096.CDS.3605 or g.240096.CDS.4845 or g.240096.CDS.2076 or g.240096.CDS.678.
- Guanosine + phosphate ⇌ Guanine + alpha-D-Ribose 1-phosphate in the cytosol. Purine-Nucleoside Phosphorylase (Guanosine) (EC 2.4.2.1, 2.4.2.15), encoded by g.240096.CDS.3605 or g.240096.CDS.4845 or g.240096.CDS.2076 or g.240096.CDS.678.
- Guanine + H2O + H+ → Ammonium + Xanthine in the cytosol. Guanine Deaminase (EC 3.5.4.3), encoded by g.240096.CDS.5365.
- 5-Phospho-alpha-D-ribose 1-diphosphate + Xanthine → Diphosphate + Xanthosine 5-phosphate in the cytosol. xanthine phosphoribosyltransferase (EC 2.4.2.22, 2.4.2.8), encoded by g.240096.CDS.5447 or g.240096.CDS.1041.
- H2O + IMP → Inosine + phosphate in the cytosol. 5-Nucleotidase (IMP) (EC 3.1.3.5, 3.1.3.99), encoded by g.240096.CDS.4310 or g.240096.CDS.37 or g.240096.CDS.3851.

Subsystem: Purine catabolism